Phenylalanine metabolism in Bacillus subtilis subsp. natto (strain BEST195)
Subsystem of Path2Models BMID000000142630, a genome-scale metabolic model of Bacillus subtilis subsp. natto (strain BEST195). It holds 8 reactions and 7 genes.
The model assigns no subsystems; reactions are grouped by the KEGG pathway of their KEGG reaction, so a group may be only a fragment of its pathway. Arrows are two-way because the pipeline did not curate directions.

1. Phenethylamine:oxygen oxidoreductase (deaminating) (MNXR4149_i), EC 1.4.3.21, 1.4.3.22, 1.4.3.4, 1.4.3.6
   H2O + dioxygen + phenylethylamine <=> NH4(+) + hydrogen peroxide + phenylacetaldehyde  (intracellular)
   Genes: BSNT_03100
   KEGG R02613

2. D-phenylalanine:acceptor oxidoreductase (deaminating) (MNXR59246_i), EC 1.4.99.1
   H2O + D-phenylalanine zwitterion + an oxidized electron acceptor <=> NH4(+) + keto-phenylpyruvate + AH2  (intracellular)
   Genes: BSNT_04835
   KEGG R01374

3. L-phenylalanine:NAD+ oxidoreductase (deaminating) (MNXR7121_i), EC 1.4.1.20, 1.4.1.9
   H2O + NAD(+) + L-phenylalanine <=> H(+) + NADH(2-) + NH4(+) + keto-phenylpyruvate  (intracellular)
   Genes: BSNT_01644 or BSNT_03334 or BSNT_03364
   KEGG R00688

4. (S)-3-hydroxyacyl-CoA:NAD+ oxidoreductase (MNXR60328_i), EC 1.1.1.157, 1.1.1.35
   H(+) + NADH(2-) + 3-oxoadipyl-CoA(5-) <=> 3-hydroxyadipyl-CoA + NAD(+)  (intracellular)
   Genes: BSNT_03596
   KEGG R06941

5. L-Phenylalanine:oxygen oxidoreductase (deaminating) (MNXR10200_i), EC 1.4.3.2
   H2O + dioxygen + L-phenylalanine <=> NH4(+) + keto-phenylpyruvate + hydrogen peroxide  (intracellular)
   Genes: BSNT_01644 or BSNT_03334 or BSNT_03364
   KEGG R00689

6. L-Phenylalanine:2-oxoglutarate aminotransferase (MNXR32168_i), EC 2.6.1.1, 2.6.1.24, 2.6.1.42, 2.6.1.5, 2.6.1.57, 2.6.1.58, 2.6.1.60, 2.6.1.7, 2.6.1.9
   2-oxoglutarate + L-phenylalanine <=> keto-phenylpyruvate + L-glutamate  (intracellular)
   Genes: BSNT_03364 or BSNT_01644 or BSNT_03334
   KEGG R00694

7. D-Phenylalanine:2-oxoglutarate aminotransferase (MNXR14849_i), EC 2.6.1.21
   2-oxoglutarate + D-phenylalanine zwitterion <=> keto-phenylpyruvate + D-glutamate  (intracellular)
   Genes: BSNT_01657
   KEGG R01582

8. L-phenylalanine:pyruvate aminotransferase (MNXR8072_i), EC 2.6.1.58
   pyruvate + L-phenylalanine <=> keto-phenylpyruvate + L-alanine zwitterion  (intracellular)
   Genes: BSNT_01644 or BSNT_03334 or BSNT_03364
   KEGG R00692

Genes: BSNT_03100, BSNT_03364, BSNT_01644, BSNT_03334, BSNT_01657, BSNT_04835, BSNT_03596